Glycine, serine and threonine metabolism in Bacillus subtilis subsp. subtilis str. 168
Subsystem of Opt224308_1_SEED_model (taylor-oconnell/gapfilling_metabolic_networks), a genome-scale metabolic model of Bacillus subtilis subsp. subtilis str. 168. It holds 27 reactions and 30 genes.
The model file names no subsystems; reactions are grouped by the subsystem or pathway that their identifiers have in BiGG, VMH, KEGG or MetaCyc, so a group may be only a fragment of its pathway.

- H2O + O2 + Glycine → NH3 + Glyoxalate + H2O2 in the cytosol. Aminoacetic acid:oxygen oxidoreductase (deaminating) (EC 1.4.3.3), encoded by 0000000.0.peg.1168.
- phosphoserine + H2O → H+ + Phosphate + L-Serine in the cytosol. L-O-Phosphoserine phosphohydrolase (EC 3.1.3.3), encoded by 0000000.0.peg.474.
- Pyruvate + L-Serine ⇌ Hydroxypyruvate + L-Alanine in the cytosol. L-Serine:pyruvate aminotransferase (EC 2.6.1.51), encoded by 0000000.0.peg.3258.
- NADP + Glycerate ⇌ H+ + Hydroxypyruvate + NADPH in the cytosol. D-Glycerate:NADP+ 2-oxidoreductase (EC 1.1.1.79), encoded by 0000000.0.peg.1860 or 0000000.0.peg.3474.
- NAD + Glycerate ⇌ H+ + Hydroxypyruvate + NADH in the cytosol. D-Glycerate:NADP+ 2-oxidoreductase (EC 1.1.1.29), encoded by 0000000.0.peg.1860 or 0000000.0.peg.3474.
- Indoleglycerol phosphate + L-Serine ⇌ L-Tryptophan + Glyceraldehyde3-phosphate + H2O in the cytosol. L-Serine hydro-lyase (adding indoleglycerol-phosphate) (EC 4.2.1.20), encoded by 0000000.0.peg.2267 and 0000000.0.peg.2268.
- L-Serine → Pyruvate + NH3 in the cytosol. L-serine ammonia-lyase (EC 4.3.1.17), encoded by 0000000.0.peg.1587 and 0000000.0.peg.1588.
- H2O + 5-10-Methylenetetrahydrofolate + Glycine ⇌ Tetrahydrofolate + L-Serine in the cytosol. 5,10-Methylenetetrahydrofolate:glycine hydroxymethyltransferase (EC 2.1.2.1), encoded by 0000000.0.peg.3697.
- Tetrahydrofolate + S-Aminomethyldihydrolipoylprotein → NH3 + 5-10-Methylenetetrahydrofolate + Dihydrolipolprotein in the cytosol. S-aminomethyldihydrolipoylprotein:(6S)-tetrahydrofolate (EC 2.1.2.10), encoded by 0000000.0.peg.2461 and 0000000.0.peg.3285.
- NAD + Dihydrolipolprotein ⇌ H+ + NADH + Lipoylprotein in the cytosol. dihydrolipoylprotein:NAD+ oxidoreductase (EC 1.8.1.4), encoded by (0000000.0.peg.2459 and 0000000.0.peg.2460 and 0000000.0.peg.3285) or 0000000.0.peg.3285.
- H+ + Lipoylprotein + Glycine → CO2 + S-Aminomethyldihydrolipoylprotein in the cytosol. glycine:lipoylprotein oxidoreductase (decarboxylating and (EC 1.4.4.2), encoded by 0000000.0.peg.2459 and 0000000.0.peg.2460.
- H2O + NAD + Betaine aldehyde ⇌ 2 H+ + BET + NADH in the cytosol. p-cumic alcohol:NAD+ oxidoreductase (EC 1.2.1.8), encoded by 0000000.0.peg.3109.
- NADP + H2O + Betaine aldehyde ⇌ 2 H+ + BET + NADPH in the cytosol. p-Cumic alcohol:NADP+ oxidoreductase (EC 1.2.1.8), encoded by 0000000.0.peg.3109.
- ATP + Glycerate ⇌ 3-Phosphoglycerate + ADP in the cytosol. ATP:(R)-glycerate 3-phosphotransferase (EC 2.7.1.31), encoded by 0000000.0.peg.4010.
- NAD + 3-Phosphoglycerate ⇌ H+ + NADH + 3-Phosphonooxypyruvate in the cytosol. 3-Phospho-D-glycerate:NAD+ 2-oxidoreductase (EC 1.1.1.95), encoded by 0000000.0.peg.2311.
- phosphoserine + 2-Oxoglutarate ⇌ 3-Phosphonooxypyruvate + L-Glutamate in the cytosol. 3-Phosphoserine:2-oxoglutarate aminotransferase (EC 2.6.1.52), encoded by 0000000.0.peg.1002.
- H+ + ATP + L-Aspartate ⇌ 4-Phospho-L-aspartate + ADP in the cytosol. ATP:L-aspartate 4-phosphotransferase (EC 2.7.2.4), encoded by 0000000.0.peg.1679 or 0000000.0.peg.2850 or 0000000.0.peg.380.
- 4-Phospho-L-aspartate + NADPH → NADP + L-Aspartate4-semialdehyde + Phosphate in the cytosol. L-Aspartate-4-semialdehyde:NADP+ oxidoreductase (phosphorylating) (EC 1.2.1.11), encoded by 0000000.0.peg.1678.
- NAD + L-Homoserine ⇌ H+ + L-Aspartate4-semialdehyde + NADH in the cytosol. L-Homoserine:NAD+ oxidoreductase (EC 1.1.1.3), encoded by 0000000.0.peg.3232.
- NADP + L-Homoserine ⇌ H+ + L-Aspartate4-semialdehyde + NADPH in the cytosol. L-Homoserine:NADP+ oxidoreductase (EC 1.1.1.3), encoded by 0000000.0.peg.3232.
- Glycine + Acetyl-CoA ⇌ L-2-Amino-acetoacetate + CoA in the cytosol. Succinyl-CoA:glycine C-succinyl-transferase(decarboxylating) (EC 2.3.1.29), encoded by 0000000.0.peg.1703.
- L-Threonine + NAD ⇌ L-2-Amino-acetoacetate + H+ + NADH in the cytosol. L-Threonine:NAD+ oxidoreductase (EC 1.1.1.103), encoded by 0000000.0.peg.1702.
- D-Serine → Pyruvate + NH3 in the cytosol. D-serine ammonia-lyase (EC 4.3.1.18), encoded by 0000000.0.peg.2382.
- ATP + L-Homoserine ⇌ O-Phospho-L-homoserine + ADP in the cytosol. ATP:L-homoserine O-phosphotransferase (EC 2.7.1.39), encoded by 0000000.0.peg.3230.
- H2O + O-Phospho-L-homoserine → L-Threonine + H+ + Phosphate in the cytosol. O-Phospho-L-homoserine phospho-lyase (adding water) (EC 4.2.99.2), encoded by 0000000.0.peg.3231.
- L-Threonine → NH3 + 2-Oxobutyrate in the cytosol. L-threonine ammonia-lyase (EC 4.3.1.19), encoded by 0000000.0.peg.2183.
- H2O + Cystathionine → L-Cysteine + NH3 + 2-Oxobutyrate in the cytosol. L-Cystathionine Lysteine-lyase (deaminating) (EC 4.4.1.1), encoded by 0000000.0.peg.2728.